Pyrimidine synthesis in Lachnospira multipara D15d
Subsystem of AGORA2 Lachnospira multipara D15d, a genome-scale metabolic model of Lachnospira multipara D15d, version 2.01. It holds 13 reactions and 20 genes.
Reactions are grouped by the subsystem they have in other AGORA2 strains.

reaction | equation | compartment | EC | gene rule | PMID
Carbamoyl-Phosphate Synthase (Glutamine-Hydrolysing) | 2 ATP + L-glutamine + H2O + Bicarbonate -> 2 ADP + Carbamoyl phosphate + L-glutamate + 2 H+ + phosphate | cytoplasm | 6.3.5.5 | C4S25_RS12780 and (C4S25_RS12570 or C4S25_RS12775) | -
aspartate carbamoyltransferase | L-aspartate + Carbamoyl phosphate -> N-Carbamoyl-L-aspartate + H+ + phosphate | cytoplasm | 2.1.3.2 | C4S25_RS02300 or C4S25_RS02305 | -
Dihydroorotase | (S)-dihydroorotate + H2O <-> N-Carbamoyl-L-aspartate + H+ | cytoplasm | 3.5.2.3 | C4S25_RS03880 or C4S25_RS11490 | -
CTP Synthase (Glutamine) | ATP + L-glutamine + H2O + UTP -> ADP + CTP + L-glutamate + 2 H+ + phosphate | cytoplasm | 6.3.4.2 | C4S25_RS04950 | -
dihydoorotic acid dehydrogenase (quinone8) | (S)-dihydroorotate + Ubiquinone-8 -> Orotate + Ubiquinol-8 | cytoplasm | 1.3.5.2 | C4S25_RS12235 and C4S25_RS12230 | -
Orotidine-5-phosphate pyrophosphate phosphoribosyltransferase | Orotate + 5-Phospho-alpha-D-ribose 1-diphosphate -> Orotidine 5-phosphate + Diphosphate | cytoplasm | 2.4.2.10 | C4S25_RS12220 | -
Orotidine-5-Phosphate Decarboxylase | H+ + Orotidine 5-phosphate -> CO2 + UMP | cytoplasm | 4.1.1.23 | C4S25_RS04700 | -
dihydroorotic acid (menaquinone-8) | (S)-dihydroorotate + Menaquinone 8 -> Menaquinol 8 + Orotate | cytoplasm | 1.3.5.2 | C4S25_RS12230 and C4S25_RS12235 | -
thymidine kinase GTPThymidine | GTP + Thymidine -> dTMP + GDP + H+ | cytoplasm | 2.7.1.21 | - | -
Uridine Kinase (ATP:Uridine) | ATP + Uridine -> ADP + H+ + UMP | cytoplasm | 2.7.1.213, 2.7.1.48 | C4S25_RS09095 | -
uridine kinase (GTP:Uridine) | GTP + Uridine -> GDP + H+ + UMP | cytoplasm | 2.7.1.48 | C4S25_RS09095 | -
uridine kinase (ITP:Uridine) | ITP(3-) + Uridine -> H+ + IDP(3-) + UMP | cytoplasm | 2.7.1.48 | C4S25_RS09095 | -
yUMP synthetase | alpha-D-Ribose 5-phosphate + uracil <-> H2O + Pseudouridine 5-phosphate | cytoplasm | 4.2.1.70 | ((C4S25_RS05015 or C4S25_RS10575 or C4S25_RS03840) and C4S25_RS00080) or (C4S25_RS00660 and unknown genes and C4S25_RS00670 and C4S25_RS01155) | -

Genes: C4S25_RS02300, C4S25_RS02305, C4S25_RS12780, C4S25_RS12570, C4S25_RS12775, C4S25_RS04950, C4S25_RS12235, C4S25_RS12230, C4S25_RS03880, C4S25_RS11490, C4S25_RS04700, C4S25_RS12220, C4S25_RS09095, C4S25_RS05015, C4S25_RS10575, C4S25_RS03840, C4S25_RS00080, C4S25_RS00660, C4S25_RS00670, C4S25_RS01155